One subsystem of AraGEM3 (AsaLap/PlantGEMs), a genome-scale metabolic model of Arabidopsis thaliana: 11 reactions and 18 genes.

- 2 Acetyl-CoA <-> CoA_m + Acetoacetyl-CoA in the mitochondrion. acetyl-CoA C-acyltransferase, putative / 3-ketoacyl-CoA thiolase, putative (EC 2.3.1.9), encoded by ACAT2.
- 2 Acetyl-CoA <-> CoA + Acetoacetyl-CoA in the plastid. acetyl-CoA C-acyltransferase, putative / 3-ketoacyl-CoA thiolase, putative (EC 2.3.1.9), encoded by ACAT2.
- 2 Acetyl-CoA <-> CoA_x + Acetoacetyl-CoA in the peroxisome. acetyl-CoA C-acyltransferase, putative / 3-ketoacyl-CoA thiolase, putative (EC 2.3.1.9), encoded by ACAT2.
- 2,6-Dihydroxycyclohexane-1-carboxyl-CoA + Acceptor -> 6-Oxo-2-hydroxycyclohexane-1-carboxyl-CoA + Reduced acceptor in the cytosol. ketose-bisphosphate aldolase class-II family protein (EC 1.1.-.-), encoded by AT1G18270 or AT3G03330 or IBR1.
- 6-Oxo-2-hydroxycyclohexane-1-carboxyl-CoA + H2O_c -> 3-Hydroxypimeloyl-CoA in the cytosol. acyl-CoA thioesterase family protein (EC 3.1.2.-), encoded by FATB or FaTA or AT4G00520.
- Benzonitrile + 2 H2O_c -> Benzoate + NH3_c in the cytosol. nitrilase 2 (NIT2) (EC 3.5.5.1), encoded by NIT2 or NIT3 or NIT4.
- Crotonoyl-CoA + H2O_c -> 3-Hydroxybutanoyl-CoA in the cytosol. enoyl-CoA hydratase/isomerase family protein (EC 4.2.1.17), encoded by MFP2 or ECHIA or AT4G16800 or AIM1.
- Phenol + Alkylphosphonate -> Phenolic phosphate + Alkane in the cytosol. protein kinase (ADK1) (EC 2.7.9.-), no gene assigned.
- 2 Acetyl-CoA <-> CoA_c + Acetoacetyl-CoA in the cytosol. acetyl-CoA C-acyltransferase, putative / 3-ketoacyl-CoA thiolase, putative (EC 2.3.1.16, 2.3.1.9), encoded by PKT4 or PKT3 or ACAT2 or KAT5.
- 3-Oxopimeloyl-CoA + CoA_c -> Glutaryl-CoA + Acetyl-CoA in the cytosol. branched chain alpha-keto acid dehydrogenase E2 subunit (din3) (EC 2.3.1.-), encoded by CTF7.
- Glutaryl-CoA + Acceptor -> Glutaconyl-1-CoA + Reduced acceptor in the cytosol. short-chain acyl-CoA oxidase (EC 1.3.99.7), no gene assigned.

Genes: PKT4, PKT3, ACAT2, KAT5, AT1G18270, AT3G03330, IBR1, CTF7, NIT2, NIT3, NIT4, FATB, FaTA, AT4G00520, MFP2, ECHIA, AT4G16800, AIM1

Subsystem: Benzoate degradation via CoA ligation